Amino Acid Metabolism in an organism or community that the file does not name
Subsystem of modelGb1_bin17 (Angione-Lab/XTREAM-WP2-metabolic-modelling), a genome-scale metabolic model of an organism or community that the file does not name. It holds 8 reactions and 1 gene.
The model file names no subsystems; reactions are grouped by the subsystem or pathway that their identifiers have in BiGG, VMH, KEGG or MetaCyc, so a group may be only a fragment of its pathway.

reaction | equation | compartment | EC | gene rule | PMID
ACLS_b: Acetolactate synthase | (S)-2-Acetolactate + Thiamine diphosphate ⇌ Hydroxy ethyl Thiamin diphosphate + Pyruvate | cytosol | 2.2.1.6 | - | -
AMPEP1: Aminopeptidase | Gly asn L + H2O ⇌ L-Asparagine + Glycine | cytosol | - | - | -
AMPEP8: Aminopeptidase | Gly glu L + H2O ⇌ L-Glutamate + Glycine | cytosol | - | - | -
AMPEP5: Aminopeptidase | Ala L glu L + H2O ⇌ L-Alanine + L-Glutamate | cytosol | - | - | -
OCBT_2: Ornithine carbamoyltransferase | Carbamoyl phosphate + Ornithine ⇌ L-Citrulline + H+ + Phosphate | cytosol | - | - | -
PLPS: Pyridoxal-5-phosphate synthase | Glyceraldehyde 3-phosphate + L-Glutamine + Alpha-D-Ribose 5-phosphate → L-Glutamate + 3 H2O + H+ + Phosphate + Pyridoxal 5'-phosphate | cytosol | - | NODE_2914_length_11990_cov_14_690239 | -
PLPS_1: Pyridoxal-5-phosphate synthase | Glyceraldehyde 3-phosphate + L-Glutamine + D-Ribulose 5-phosphate → L-Glutamate + 3 H2O + H+ + Phosphate + Pyridoxal 5'-phosphate | cytosol | - | NODE_2914_length_11990_cov_14_690239 | -
SHKK_1: Shikimate kinase | ATP + Shikimate → ADP + Shikimate 5-phosphate + H+ | cytosol | - | - | -